One subsystem of iCre1355_hetero (FarukEfe/McMasterU-iGEM-2025-Modelling), a genome-scale metabolic model of Chlamydomonas reinhardtii: 7 reactions and 1 gene.

- trans-4-Hydroxy-L-proline (protein-linked) [cytosol] <-> trans-4-Hydroxy-L-proline (protein-linked) [Golgi Apparatus]. protein-linked hydroxyproline transport (Golgi), no gene assigned.
- S-Adenosyl-L-homocysteine [cytosol] <-> S-Adenosyl-L-homocysteine [Golgi Apparatus]. S-Adenosylhomocysteine transport, Golgi, no gene assigned.
- S-Adenosyl-L-methionine [cytosol] <-> S-Adenosyl-L-methionine [Golgi Apparatus]. S-Adenosyl-L-methionine transport (Golgi), no gene assigned.
- H+ [Golgi Apparatus] <-> H+ [cytosol]. proton transport, Golgi, no gene assigned.
- UDP-L-arabinose [cytosol] <-> UDP-L-arabinose [Golgi Apparatus]. UDP-arabinose transport (Golgi), no gene assigned.
- UDP-galactose [cytosol] <-> UDP-galactose [Golgi Apparatus]. UDP-galactose transporter, Golgi, encoded by Cre18.g748947.t1.1.
- UDP [cytosol] + H+ [cytosol] <-> UDP [Golgi Apparatus]. udp intracellular transport, golgi, no gene assigned.

Subsystem: Transport, Golgi